Primary amine metabolism in Salmonella enterica subsp enterica serovar Agona str 71 E 05
Subsystem of AGORA2 Salmonella enterica subsp enterica serovar Agona str 71 E 05, a genome-scale metabolic model of Salmonella enterica subsp enterica serovar Agona str 71 E 05, version 2.01. It holds 3 reactions and 3 genes.

1. Octopamine hydro-lyase (deaminating)
   p-Hydroxyphenylethanolamine <-> (4-hydroxyphenyl)acetaldehyde + Ammonium  (cytosol)
   Genes: SA71_RS22375 or WP_001530644.1

2. NADH:trimethylamine-N-oxide oxidoreductase, irreversible
   FAD + H2O + trimethylamine -> FADH2 + H+ + Trimethylamine N-oxide  (cytosol)
   Genes: SA71_RS19400

3. NADH:trimethylamine-N-oxide oxidorductase, irreversible
   2 H+ + NADH + Trimethylamine N-oxide -> H2O + NAD+ + trimethylamine  (cytosol)
   Genes: SA71_RS19400